biotin-carboxyl carrier protein assembly in Enterobacter hormaechei
Subsystem of Enterobacter-Hormaechei (paromita98/RECONSTRUCTION-OF-GENOME-SCALE-METABOLIC-MODEL), a genome-scale metabolic model of Enterobacter hormaechei. It holds 6 reactions and 3 genes.

reaction | equation | compartment | EC | gene rule | PMID
rxn05321_c0: Acetyl-CoA carbon-dioxide ligase | Acetyl-CoA + carboxybiotin -> Malonyl-CoA + BIOT | cytosol | 2.1.3.15 | NZ_CP035385_1_3320623_3319721 and NZ_CP035385_1_834628_835584 | -
rxn00792_c0: Biotin:CoA ligase (AMP-forming) | ATP + BIOT -> PPi + Biotinyl-5-AMP | cytosol | 6.3.4.15 | - | -
rxn06864_c0: Biotinyl-5'-AMP:apo-[carboxylase] ligase (AMP-forming) | Biotinyl-5-AMP + Apo-[carboxylase] -> H+ + AMP + Holo-[carboxylase] | cytosol | 6.3.4.15 | - | -
rxn06672_c0: biotin-carboxyl-carrier-protein:carbon-dioxide ligase (ADP-forming) | ATP + H2CO3 + Holo-[carboxylase] -> Phosphate + H+ + ADP + Carboxybiotin-carboxyl-carrier protein | cytosol | 6.3.4.14 | NZ_CP035385_1_4321891_4323234 | -
rxn06673_c0: Acetyl-CoA:carbon-dioxide ligase (ADP-forming) | Acetyl-CoA + Carboxybiotin-carboxyl-carrier protein -> Malonyl-CoA + Holo-[carboxylase] | cytosol | 2.1.3.15 | NZ_CP035385_1_3320623_3319721 and NZ_CP035385_1_834628_835584 | -
rxn06726_c0: Biotin:apo-[acetyl-CoA:carbondioxide ligase (ADP-forming)] ligase (AMP-forming) | ATP + BIOT + Apo-[acetyl-CoA carboxylase] -> PPi + H+ + AMP + Holo-[acetyl-CoA carboxylase] | cytosol | 6.3.4.15 | - | -